Fatty acid oxidation in Escherichia coli DEC2B
Subsystem of AGORA2 Escherichia coli DEC2B, a genome-scale metabolic model of Escherichia coli DEC2B, version 2.01. It holds 21 reactions and 24 genes.

- Acetyl-CoA + Butanoyl-CoA ⇌ 3-Oxohexanoyl-CoA + CoA in the cytosol. acetyl-CoA C-acyltransferase (butanoyl-CoA) (r) (EC 2.3.1.16), encoded by (BC68_RS02990 or WP_000438704.1 or WP_000531916.1 or BC68_RS10665 or BC68_RS11205) or (BC68_RS11205 or BC68_RS08355 or BC68_RS10665 or WP_000656017.1 or BC68_RS02990 or WP_000786553.1).
- Acetyl-CoA + Hexanoyl-CoA (n-C6:0CoA) ⇌ 3-Oxooctanoyl-CoA + CoA in the cytosol. acetyl-CoA C-acyltransferase (hexanoyl-CoA) (r) (EC 2.3.1.16), encoded by BC68_RS11205 or BC68_RS10665 or WP_000531916.1 or WP_000438704.1 or BC68_RS02990.
- Acetyl-CoA + Octanoyl-CoA (n-C8:0CoA) ⇌ 3-Oxodecanoyl-CoA + CoA in the cytosol. acetyl-CoA C-acyltransferase (octanoyl-CoA) (r) (EC 2.3.1.16), encoded by WP_000531916.1 or BC68_RS02990 or WP_000438704.1 or BC68_RS11205 or BC68_RS10665.
- Acetyl-CoA + Decanoyl-CoA (n-C10:0CoA) ⇌ 3-Oxododecanoyl-CoA + CoA in the cytosol. acetyl-CoA C-acyltransferase (decanoyl-CoA) (r) (EC 2.3.1.16), encoded by BC68_RS10665 or BC68_RS11205 or BC68_RS02990 or WP_000438704.1 or WP_000531916.1.
- Acetyl-CoA + Dodecanoyl-CoA (n-C12:0CoA) ⇌ 3-Oxotetradecanoyl-CoA + CoA in the cytosol. acetyl-CoA C-acyltransferase (dodecanoyl-CoA) (r) (EC 2.3.1.16), encoded by BC68_RS02990 or WP_000438704.1 or WP_000531916.1 or BC68_RS10665 or BC68_RS11205.
- Acetyl-CoA + Tetradecanoyl-CoA (n-C14:0CoA) ⇌ 3-oxopalmitoyl-CoA(4-) + CoA in the cytosol. acetyl-CoA C-acyltransferase (tetradecanoyl-CoA) (r) (EC 2.3.1.16), encoded by BC68_RS02990 or WP_000438704.1 or WP_000531916.1 or BC68_RS10665 or BC68_RS11205.
- H2O + O-Acylcarnitine ⇌ R total + L-Carnitine + H+ in the cytosol. O-Acylcarnitine acylhydrolase, encoded by BC68_RS19590 or WP_000815414.1.
- L-Carnitine + crotonobetainyl-CoA ⇌ L-Carnitinyl-CoA + crotonobetaine in the cytosol. crotonobetainyl-CoA: carnitine CoA transferase (EC 2.8.3.21), encoded by BC68_RS22750.
- gamma-butyrobetainyl-CoA + NAD+ ⇌ crotonobetainyl-CoA + H+ + NADH in the cytosol. Butyrobetainyl-CoA conversion to crotonobetainyl-CoA, no gene assigned.
- cis,cis-11,14-eicosadienoyl-CoA + H2O → CoA + Cis,Cis-11,14-Eicosadienoic Acid + H+ in the cytosol. Acylcoa Hydrolase, Cis, Cis-11, 14-Eicosadienoyl Coenzyme A, encoded by BC68_RS11550 or BC68_RS21355 or WP_000419085.1.
- (13Z,16Z)-Docosadi-13,16-enoyl-CoA + H2O ⇌ CoA + 13,16-Docosadienoic acid + 2 H+ in the cytosol. (13Z,16Z)-Docosadi-13,16-enoyl-CoA hydrolase, encoded by BC68_RS11550 or WP_000419085.1 or BC68_RS21355.
- H2O + Octanoyl-ACP (n-C8:0ACP) → acyl carrier protein + H+ + octanoate (n-C8:0) in the cytosol. fatty-acyl-ACP hydrolase (EC 3.1.2.21), encoded by BC68_RS11550 or WP_000419085.1 or BC68_RS21355.
- acyl carrier protein + Acetyl-CoA ⇌ Acetyl-ACP + CoA in the cytosol. Acetyl Coenzyme A Acp Transacylase (EC 2.3.1.38), encoded by BC68_RS17480 and BC68_RS17460.
- Decanoyl-ACP (n-C10:0ACP) + H2O ⇌ acyl carrier protein + caprate + H+ in the cytosol. fatty-acyl-ACP hydrolase, encoded by BC68_RS11550 or WP_000419085.1 or BC68_RS21355.
- acyl carrier protein + Malonyl-CoA ⇌ CoA + Malonyl-[acyl-carrier protein] in the cytosol. Malonyl Coenzyme A-Acp Transacylase (EC 2.3.1.85), encoded by BC68_RS17475.
- (S)-3-Hydroxyacyl-CoA + NAD+ ⇌ 3-Oxoacyl-CoA + H+ + NADH in the cytosol. (3S)-3-Hydroxyacyl-CoA:NAD+ oxidoreductase, encoded by BC68_RS02985 or BC68_RS10670.
- clupanodonyl CoA + H2O → clupanodonic acid + CoA + H+ in the cytosol. Palmitoyl Coenzyme A Hydrolase (EC 3.1.2.2), encoded by BC68_RS11550 or WP_000419085.1 or BC68_RS21355.
- 11Z,14Z,17Z-Eicosatrienoyl Coenzyme A + H2O → 11,14,17-Eicosatrienoic acid + CoA + H+ in the cytosol. Palmitoyl Coenzyme A Hydrolase (EC 3.1.2.2), encoded by BC68_RS21355 or WP_000419085.1 or BC68_RS11550.
- adrenyl coenzyme A + H2O → adrenic acid + CoA + H+ in the cytosol. Palmitoyl Coenzyme A Hydrolase (EC 3.1.2.2), encoded by BC68_RS11550 or BC68_RS21355 or WP_000419085.1.
- O2 + Palmitoyl-CoA (n-C16:0CoA) + All-trans-Retinol → Retinyl Palmitate + CoA + H2O in the cytosol. Palmitoyl-CoA:retinol O-acyltransferase, encoded by BC68_RS10880 or WP_000086706.1 or WP_000582947.1.
- H2O + leukotriene C4(2-) ⇌ L-glutamate + Leukotriene D4 in the cytosol. (5-Glutamyl)-Peptide:Amino-Acid 5-Glutamyltransferase Arachidonic Acid Metabolism (EC 3.4.19.14), encoded by WP_000568437.1 or WP_000513804.1.